Tropane, piperidine and pyridine alkaloid biosynthesis in Escherichia coli OR:K5:H- (strain ABU 83972)
Subsystem of Path2Models BMID000000142341, a genome-scale metabolic model of Escherichia coli OR:K5:H- (strain ABU 83972). It holds 5 reactions and 5 genes.
The model assigns no subsystems; reactions are grouped by the KEGG pathway of their KEGG reaction, so a group may be only a fragment of its pathway. Arrows are two-way because the pipeline did not curate directions.

1. L-Phenylalanine:2-oxoglutarate aminotransferase, EC 2.6.1.1, 2.6.1.24, 2.6.1.42, 2.6.1.5, 2.6.1.57, 2.6.1.58, 2.6.1.60, 2.6.1.7, 2.6.1.9
   2-oxoglutarate + L-phenylalanine <-> keto-phenylpyruvate + L-glutamate  (intracellular)
   Genes: ECABU_c45850 or ECABU_c23490 or MetaCyc_GI9N_947_MONOMER or MetaCyc_GI9N_4463_MONOMER

2. L-phenylalanine:pyruvate aminotransferase, EC 2.6.1.58
   pyruvate + L-phenylalanine <-> keto-phenylpyruvate + L-alanine zwitterion  (intracellular)
   Genes: ECABU_c23490 or ECABU_c45850

3. L-lysine carboxy-lyase (cadaverine-forming), EC 4.1.1.18
   H(+) + L-lysinium(1+) <-> CO(2) + cadaverine  (intracellular)
   Genes: MetaCyc_GI9N_4560_MONOMER

4. L-Lysine:NAD+ 6-oxidoreductase (deaminating), EC 1.4.1.18
   H2O + L-lysinium(1+) + NAD(+) <-> H(+) + NADH(2-) + NH4(+) + allysine zwitterion  (intracellular)

5. (S)-2-Amino-6-oxohexanoate hydro-lyase (spontaneous), EC 1.4.1.18
   H(+) + H2O + L-1-piperideine-6-carboxylate <-> allysine zwitterion  (intracellular)

Genes: ECABU_c45850, ECABU_c23490, MetaCyc_GI9N_947_MONOMER, MetaCyc_GI9N_4463_MONOMER, MetaCyc_GI9N_4560_MONOMER